Transport in Salmonella enterica subsp. enterica serovar Typhimurium str. LT2
Subsystem of iRR1083 (areias03/tmCOM), a genome-scale metabolic model of Salmonella enterica subsp. enterica serovar Typhimurium str. LT2. It holds 177 reactions and 221 genes.
The model file names no subsystems; reactions are grouped by the subsystem or pathway that their identifiers have in BiGG, VMH, KEGG or MetaCyc, so a group may be only a fragment of its pathway.

1. Thymidine transport in via proton symport (THMDt2)
   H [extra Cellular] + Thymidine [extra Cellular] -> Thymidine [cytosol] + H [cytosol]
   Genes: nupC or xapB or nupG

2. Cytidine transport in via proton symport (CYTDt2)
   H [extra Cellular] + Cytidine [extra Cellular] -> H [cytosol] + Cytidine [cytosol]
   Genes: nupC or xapB or nupG

3. L-leucine transport via ABC system (LEUabc)
   L Leucine [extra Cellular] + ATP [cytosol] + H2O [cytosol] -> H [cytosol] + L Leucine [cytosol] + Phosphate [cytosol] + ADP [cytosol]
   Genes: (livF and livG and livM and livH and livK) or (livF and livG and livM and livH and livJ)

4. L-valine transport via ABC system (VALabc)
   ATP [cytosol] + H2O [cytosol] + L Valine [extra Cellular] -> H [cytosol] + L Valine [cytosol] + Phosphate [cytosol] + ADP [cytosol]
   Genes: livF and livG and livM and livH and livJ

5. Sn-Glycerol 3-phosphate transport via ABC system (GLYC3Pabc), EC 3.6.3.20
   ATP [cytosol] + sn Glycerol 3 phosphate [extra Cellular] + H2O [cytosol] -> H [cytosol] + Phosphate [cytosol] + ADP [cytosol] + sn Glycerol 3 phosphate [cytosol]
   Genes: ugpC and ugpE and ugpA and ugpB

6. Glucose-6-phosphate transport via phosphate antiport (G6Pt6_2)
   D Glucose 6 phosphate [extra Cellular] + 2 Phosphate [cytosol] -> D Glucose 6 phosphate [cytosol] + 2 Phosphate [extra Cellular]
   Genes: uhpT

7. THRt2
   H [extra Cellular] + L Threonine [extra Cellular] -> H [cytosol] + L Threonine [cytosol]
   Genes: tdcC

8. Sulfate transport via ABC system (SULabc), EC 3.6.3.25
   ATP [cytosol] + Sulfate [extra Cellular] + H2O [cytosol] -> H [cytosol] + Phosphate [cytosol] + ADP [cytosol] + Sulfate [cytosol]
   Genes: (cysA and cysW and cysU and cysP) or (cysA and cysW and cysU and sbp)

9. SUCCt2b
   H [cytosol] + Succinate [cytosol] -> H [extra Cellular] + Succinate [extra Cellular]
   Genes: dcuC

10. SUCFUMtdc
   Fumarate [extra Cellular] + Succinate [cytosol] <-> Fumarate [cytosol] + Succinate [extra Cellular]
   Genes: dcuC or STM3599 or dcuB or dcuA

11. D-galactose transport via ABC system (GALabc), EC 3.6.3.17
   D Galactose [extra Cellular] + ATP [cytosol] + H2O [cytosol] -> D Galactose [cytosol] + H [cytosol] + Phosphate [cytosol] + ADP [cytosol]
   Genes: mglC and mglA and mglB

12. N2Otd
   Nitrous oxide [extra Cellular] <-> Nitrous oxide [cytosol]

13. Ethanolamine transport inout via proton symport (ETHAt6)
   H [extra Cellular] + Ethanolamine [extra Cellular] <-> H [cytosol] + Ethanolamine [cytosol]
   Genes: eutH

14. GLYCRt
   R Glycerate [extra Cellular] <-> R Glycerate [cytosol]

15. ACt4
   Sodium [extra Cellular] + Acetate [extra Cellular] -> Acetate [cytosol] + Sodium [cytosol]
   Genes: yjcG

16. ACt6
   H [extra Cellular] + Acetate [extra Cellular] <-> H [cytosol] + Acetate [cytosol]

17. XTSNt2i
   H [extra Cellular] + Xanthosine [extra Cellular] -> H [cytosol] + Xanthosine [cytosol]
   Genes: xapB

18. GLYBt6
   H [extra Cellular] + Glycine betaine [extra Cellular] <-> H [cytosol] + Glycine betaine [cytosol]
   Genes: proP

19. Hexadecanoate transport via proton symport (HDCAt2)
   hexadecanoate n C160 [extra Cellular] + H [extra Cellular] -> hexadecanoate n C160 [cytosol] + H [cytosol]
   Genes: fadL

20. 3PGt_6
   3 Phospho D glycerate [extra Cellular] + Phosphate [cytosol] -> 3 Phospho D glycerate [cytosol] + Phosphate [extra Cellular]
   Genes: pgtP

21. GTHRDabc
   ATP [cytosol] + Reduced glutathione [cytosol] + H2O [cytosol] -> H [cytosol] + Reduced glutathione [extra Cellular] + Phosphate [cytosol] + ADP [cytosol]
   Genes: cydC and cydD

22. CBIabc, EC 3.6.3.33
   Cobinamide [extra Cellular] + ATP [cytosol] + H2O [cytosol] -> Cobinamide [cytosol] + H [cytosol] + Phosphate [cytosol] + ADP [cytosol]
   Genes: btuF and btuC and btuD and btuB

23. L-alanine transport via ABC system (ALAabc)
   ATP [cytosol] + L Alanine [extra Cellular] + H2O [cytosol] -> H [cytosol] + L Alanine [cytosol] + Phosphate [cytosol] + ADP [cytosol]
   Genes: livF and livG and livM and livH and livJ

24. Galactarate transport in via proton symport (GALCTRt2)
   H [extra Cellular] + D Galactarate [extra Cellular] -> H [cytosol] + D Galactarate [cytosol]

25. NCAMt
   Nicotinamide [extra Cellular] -> Nicotinamide [cytosol]

26. Xanthine transport in via proton symport (XANt2)
   H [extra Cellular] + Xanthine [extra Cellular] -> H [cytosol] + Xanthine [cytosol]
   Genes: yicE

27. ETOHt4
   H [extra Cellular] + Ethanol [extra Cellular] <-> H [cytosol] + Ethanol [cytosol]

28. HOMt
   H [extra Cellular] + L Homoserine [cytosol] -> H [cytosol] + L Homoserine [extra Cellular]
   Genes: rthB

29. Glycerol-3-phosphate : phosphate antiporter (GLYC3Pt6)
   sn Glycerol 3 phosphate [extra Cellular] + Phosphate [cytosol] -> Phosphate [extra Cellular] + sn Glycerol 3 phosphate [cytosol]
   Genes: glpT

30. AKGt2
   2 Oxoglutarate [extra Cellular] + H [extra Cellular] -> H [cytosol] + 2 Oxoglutarate [cytosol]
   Genes: kgtP

31. TTTONR2e
   Ubiquinol 8 [cytosol] + tetrathionate [extra Cellular] -> Ubiquinone 8 [cytosol] + 2 H [cytosol] + 2 Thiosulfate [extra Cellular]
   Genes: ttrA and ttrC and ttrB

32. Thiosulfate transport via ABC system (TSULabc), EC 3.6.3.25
   ATP [cytosol] + Thiosulfate [extra Cellular] + H2O [cytosol] -> H [cytosol] + Thiosulfate [cytosol] + Phosphate [cytosol] + ADP [cytosol]
   Genes: (cysA and cysW and cysU and cysP) or (cysA and cysW and cysU and sbp)

33. TSULR2e
   2 Demethylmenaquinol 8 [cytosol] + Thiosulfate [extra Cellular] -> Hydrogen sulfide [extra Cellular] + H [extra Cellular] + 2 Demethylmenaquinone 8 [cytosol] + Sulfite [extra Cellular]
   Genes: phsC and phsB and phsA

34. NADH23
   4 H [cytosol] + 2 Demethylmenaquinone 8 [cytosol] + Nicotinamide adenine dinucleotide reduced [cytosol] -> 2 Demethylmenaquinol 8 [cytosol] + NAD+ [cytosol] + 3 H [extra Cellular]
   Genes: nuoN and nuoM and nuoL and nuoK and nuoJ and nuoI and nuoH and nuoG and nuoF and nuoE and nuoC and nuoB and nuoA

35. SO3t6
   H [extra Cellular] + Sulfite [extra Cellular] <-> H [cytosol] + Sulfite [cytosol]

36. TSULR1e
   Menaquinol 8 [cytosol] + Thiosulfate [extra Cellular] -> Menaquinone 8 [cytosol] + Hydrogen sulfide [extra Cellular] + H [extra Cellular] + Sulfite [extra Cellular]
   Genes: phsC and phsB and phsA

37. NADH22
   Menaquinone 8 [cytosol] + 4 H [cytosol] + Nicotinamide adenine dinucleotide reduced [cytosol] -> Menaquinol 8 [cytosol] + NAD+ [cytosol] + 3 H [extra Cellular]
   Genes: nuoN and nuoM and nuoL and nuoK and nuoJ and nuoI and nuoH and nuoG and nuoF and nuoE and nuoC and nuoB and nuoA

38. TTTONR1e
   Menaquinol 8 [cytosol] + tetrathionate [extra Cellular] -> Menaquinone 8 [cytosol] + 2 H [cytosol] + 2 Thiosulfate [extra Cellular]
   Genes: ttrA and ttrC and ttrB

39. FDH3e
   Formate [extra Cellular] + Menaquinone 8 [cytosol] + 2 H [cytosol] -> Menaquinol 8 [cytosol] + H [extra Cellular] + CO2 [extra Cellular]
   Genes: (fdnI and fdnH and fdnG) or (fdoI and fdoH and fdoG)

40. TTONR1e
   Menaquinol 8 [cytosol] + Trithionate [extra Cellular] -> Menaquinone 8 [cytosol] + 2 H [cytosol] + Thiosulfate [extra Cellular] + Sulfite [extra Cellular]
   Genes: ttrA and ttrC and ttrB

41. NTRED2
   3 Menaquinol 8 [cytosol] + 2 H [extra Cellular] + Nitrite [extra Cellular] -> 3 Menaquinone 8 [cytosol] + Ammonium [extra Cellular] + 2 H2O [extra Cellular]
   Genes: nrfA and nrfB and nrfC and nrfD

42. NO3R2e
   Menaquinol 8 [cytosol] + Nitrate [extra Cellular] -> Menaquinone 8 [cytosol] + H2O [extra Cellular] + Nitrite [extra Cellular]
   Genes: napC and napB and napA and napD

43. NTRED3
   3 Ubiquinol 8 [cytosol] + 2 H [extra Cellular] + Nitrite [extra Cellular] -> 3 Ubiquinone 8 [cytosol] + Ammonium [extra Cellular] + 2 H2O [extra Cellular]
   Genes: nrfA and nrfB and nrfC and nrfD

44. OAO5t3
   H [extra Cellular] + Undecaprenyl diphosphate galactose rhamnose mannose abequose acetyl [cytosol] -> H [cytosol] + Undecaprenyl diphosphate galactose rhamnose mannose abequose acetyl [extra Cellular]
   Genes: wzxE

45. OASe2
   30 Undecaprenyl diphosphate galactose rhamnose mannose abequose acetyl [extra Cellular] -> 29 Undecaprenyl diphosphate [cytosol] + o antigen Salmonella typhimurium [extra Cellular] + 29 H [extra Cellular]
   Genes: rfc

46. LPSO5Se
   o antigen Salmonella typhimurium [extra Cellular] + lipopolysaccharide core in salmonella [extra Cellular] -> Undecaprenyl diphosphate [cytosol] + H [extra Cellular] + Lipopolysaccharide O5 Salmonella [extra Cellular]
   Genes: rfaL

47. CITR_Lt2
   H [extra Cellular] + L Citrulline [extra Cellular] -> H [cytosol] + L Citrulline [cytosol]

48. PENGt
   H [extra Cellular] + Penicillin G [cytosol] -> H [cytosol] + Penicillin G [extra Cellular]
   Genes: acrB and acrA and tolC

49. ALA_Dt2
   H [extra Cellular] + D Alanine [extra Cellular] -> H [cytosol] + D Alanine [cytosol]
   Genes: cycA

50. FUMt4
   Fumarate [extra Cellular] + 3 H [extra Cellular] -> Fumarate [cytosol] + 3 H [cytosol]
   Genes: dcuC or STM3599 or dcuB or dcuA

51. Iron (II) transport via ABC system (FE2abc)
   ATP [cytosol] + H2O [cytosol] + Fe2 [extra Cellular] -> H [cytosol] + Phosphate [cytosol] + ADP [cytosol] + Fe2 [cytosol]
   Genes: feoB

52. L-isoleucine transport via ABC system (ILEabc)
   ATP [cytosol] + L Isoleucine [extra Cellular] + H2O [cytosol] -> H [cytosol] + Phosphate [cytosol] + L Isoleucine [cytosol] + ADP [cytosol]
   Genes: livF and livG and livM and livH and livJ

53. THYMt7
   Thymine [cytosol] -> Thymine [extra Cellular]

54. D-xylose transport in via proton symport (XYLt2)
   H [extra Cellular] + D Xylose [extra Cellular] -> H [cytosol] + D Xylose [cytosol]
   Genes: STM4418

55. GALCTNt6
   D Galactonate [extra Cellular] + H [extra Cellular] <-> H [cytosol] + D Galactonate [cytosol]
   Genes: dgoT

56. Sodium proton antiporter (H:NA is 2) (NAt3_2)
   2 H [extra Cellular] + Sodium [cytosol] -> 2 H [cytosol] + Sodium [extra Cellular]
   Genes: nhaA

57. ALLTNt6
   H [extra Cellular] + Allantoin [extra Cellular] <-> H [cytosol] + Allantoin [cytosol]
   Genes: allP

58. _L_LACt2
   L Lactate [extra Cellular] + H [extra Cellular] <-> H [cytosol] + L Lactate [cytosol]
   Genes: lldP

59. NADH21
   Ubiquinone 8 [cytosol] + 4 H [cytosol] + Nicotinamide adenine dinucleotide reduced [cytosol] -> NAD+ [cytosol] + Ubiquinol 8 [cytosol] + 3 H [extra Cellular]
   Genes: nuoN and nuoM and nuoL and nuoK and nuoJ and nuoI and nuoH and nuoG and nuoF and nuoE and nuoC and nuoB and nuoA

60. L-aspartate transport via ABC system (ASPabc), EC 3.6.3.21
   ATP [cytosol] + H2O [cytosol] + L Aspartate [extra Cellular] -> H [cytosol] + L Aspartate [cytosol] + Phosphate [cytosol] + ADP [cytosol]
   Genes: gltL and gltK and gltJ and gltI

61. Dihydroxyacetone transport via facilitated diffusion (DHAt)
   Dihydroxyacetone [extra Cellular] <-> Dihydroxyacetone [cytosol]

62. ASPDt
   D Aspartate [extra Cellular] <-> D Aspartate [cytosol]

63. Deoxyribose transport in via proton symporter (DRIBt2)
   H [extra Cellular] + Deoxyribose [extra Cellular] <-> H [cytosol] + Deoxyribose [cytosol]
   Genes: STM3792

64. DDGLCNt2
   H [extra Cellular] + 2 Dehydro 3 deoxy D gluconate [extra Cellular] <-> H [cytosol] + 2 Dehydro 3 deoxy D gluconate [cytosol]
   Genes: kdgT or STM0651

65. TTONR2e
   Trithionate [extra Cellular] + Ubiquinol 8 [cytosol] -> Ubiquinone 8 [cytosol] + 2 H [cytosol] + Thiosulfate [extra Cellular] + Sulfite [extra Cellular]
   Genes: ttrA and ttrC and ttrB

66. CFTXMt
   H [extra Cellular] + cefotaxime [cytosol] -> H [cytosol] + cefotaxime [extra Cellular]
   Genes: acrB and acrA and tolC

67. DDCAt2
   H [extra Cellular] + dodecanoate C120 [extra Cellular] -> H [cytosol] + dodecanoate C120 [cytosol]
   Genes: fadL

68. TRDCAt2
   H [extra Cellular] + Tridecanoate [extra Cellular] -> H [cytosol] + Tridecanoate [cytosol]
   Genes: fadL

69. OCDCEAt2
   H [extra Cellular] + octadecenoate n C181 [extra Cellular] -> H [cytosol] + octadecenoate n C181 [cytosol]
   Genes: fadL

70. D-ribose transport via ABC system (RIBabc), EC 3.6.3.17
   ATP [cytosol] + H2O [cytosol] + D Ribose [extra Cellular] -> H [cytosol] + D Ribose [cytosol] + Phosphate [cytosol] + ADP [cytosol]
   Genes: rbsD and rbsA and rbsC and rbsB

71. _D_LACt2
   H [extra Cellular] + D Lactate [extra Cellular] <-> H [cytosol] + D Lactate [cytosol]
   Genes: lldP

72. Dipeptide transport via ABC system  ala gly (DIPEPabc4)
   ATP [cytosol] + H2O [cytosol] + L alanylglycine [extra Cellular] -> L alanylglycine [cytosol] + H [cytosol] + Phosphate [cytosol] + ADP [cytosol]
   Genes: oppD

73. Dipeptide transport via ABC system  ala glu (DIPEPabc3)
   ala L glu L [extra Cellular] + ATP [cytosol] + H2O [cytosol] -> H [cytosol] + ala L glu L [cytosol] + Phosphate [cytosol] + ADP [cytosol]
   Genes: oppD

74. Dipeptide transport via ABC system  ala gln (DIPEPabc2)
   ATP [cytosol] + H2O [cytosol] + Ala Gln [extra Cellular] -> H [cytosol] + Ala Gln [cytosol] + Phosphate [cytosol] + ADP [cytosol]
   Genes: oppD

75. Dipeptide transport via ABC system  ala asp (DIPEPabc1)
   ATP [cytosol] + H2O [cytosol] + ala L asp L [extra Cellular] -> H [cytosol] + Phosphate [cytosol] + ala L asp L [cytosol] + ADP [cytosol]
   Genes: oppD

76. Dipeptide transport via ABC system  gly asn (DIPEPabc8)
   gly asn L [extra Cellular] + ATP [cytosol] + H2O [cytosol] -> gly asn L [cytosol] + H [cytosol] + Phosphate [cytosol] + ADP [cytosol]
   Genes: oppD

77. Dipeptide transport via ABC system  ala thr (DIPEPabc7)
   ala L Thr L [extra Cellular] + ATP [cytosol] + H2O [cytosol] -> ala L Thr L [cytosol] + H [cytosol] + Phosphate [cytosol] + ADP [cytosol]
   Genes: oppD

78. Dipeptide transport via ABC system  ala leu (DIPEPabc6)
   Ala Leu [extra Cellular] + ATP [cytosol] + H2O [cytosol] -> H [cytosol] + Ala Leu [cytosol] + Phosphate [cytosol] + ADP [cytosol]
   Genes: oppD

79. Dipeptide transport via ABC system  ala his (DIPEPabc5)
   Ala His [extra Cellular] + ATP [cytosol] + H2O [cytosol] -> H [cytosol] + Ala His [cytosol] + Phosphate [cytosol] + ADP [cytosol]
   Genes: oppD

80. TYRt2
   H [extra Cellular] + L Tyrosine [extra Cellular] -> H [cytosol] + L Tyrosine [cytosol]
   Genes: aroP or tyrP

81. F6Pt6_i2
   D Fructose 6 phosphate [extra Cellular] + 2 Phosphate [cytosol] -> D Fructose 6 phosphate [cytosol] + 2 Phosphate [extra Cellular]
   Genes: uhpT

82. Ferrichrome transport via ABC system (FERRICHabc)
   ATP [cytosol] + H2O [cytosol] + Ferrichrome [extra Cellular] -> H [cytosol] + Phosphate [cytosol] + Ferrichrome [cytosol] + ADP [cytosol]
   Genes: fhuC and fhuD and fhuB

83. L-glutamate transport via ABC system (GLUabc), EC 3.6.3.21
   ATP [cytosol] + H2O [cytosol] + L Glutamate [extra Cellular] -> L Glutamate [cytosol] + H [cytosol] + Phosphate [cytosol] + ADP [cytosol]
   Genes: gltL and gltK and gltJ and gltI

84. PPPNt2
   H [extra Cellular] + Phenylpropanoate [extra Cellular] <-> H [cytosol] + Phenylpropanoate [cytosol]
   Genes: hcaT

85. Dipeptide transport via ABC system  gly gln (DIPEPabc9)
   ATP [cytosol] + H2O [cytosol] + Gly Gln [extra Cellular] -> H [cytosol] + Gly Gln [cytosol] + Phosphate [cytosol] + ADP [cytosol]
   Genes: oppD

86. L-proline transport via ABC system (PROabc)
   L Proline [extra Cellular] + ATP [cytosol] + H2O [cytosol] -> H [cytosol] + L Proline [cytosol] + Phosphate [cytosol] + ADP [cytosol]
   Genes: proV and proW and proX

87. AMPCLNt
   H [extra Cellular] + ampicillin [cytosol] -> ampicillin [extra Cellular] + H [cytosol]
   Genes: acrB and acrA and tolC

88. OXDna
   Oxaloacetate [cytosol] + H [extra Cellular] + 2 Sodium [cytosol] -> Pyruvate [cytosol] + 2 Sodium [extra Cellular] + CO2 [cytosol]
   Genes: (STM0054 and STM0055 and STM0056) or (oadB and oadA and oadG)

89. Maltohexaose transport via ABC system (MALTHXabc)
   Maltohexaose [extra Cellular] + ATP [cytosol] + H2O [cytosol] -> H [cytosol] + Maltohexaose [cytosol] + Phosphate [cytosol] + ADP [cytosol]
   Genes: malG and malF and malE and malK

90. Putrescine transport via ABC system (PTRCabc), EC 3.6.3.31
   ATP [cytosol] + H2O [cytosol] + Putrescine [extra Cellular] -> H [cytosol] + Putrescine [cytosol] + Phosphate [cytosol] + ADP [cytosol]
   Genes: (potF and potG and potH and potI) or (potD and potC and potB and potA)

91. D-methionine transport via ABC system (METDabc)
   D Methionine [extra Cellular] + ATP [cytosol] + H2O [cytosol] -> H [cytosol] + D Methionine [cytosol] + Phosphate [cytosol] + ADP [cytosol]
   Genes: yaeC and yaeE and abc

92. Inosine transport in via proton symport (INSt2)
   H [extra Cellular] + Inosine [extra Cellular] -> H [cytosol] + Inosine [cytosol]
   Genes: xapB or nupG

93. GLCURt2
   D Glucuronate [extra Cellular] + H [extra Cellular] -> D Glucuronate [cytosol] + H [cytosol]
   Genes: kdgT or STM3134

94. IDONt2
   L Idonate [extra Cellular] + H [extra Cellular] <-> H [cytosol] + L Idonate [cytosol]
   Genes: idnT

95. H2Ot5
   H2O [extra Cellular] <-> H2O [cytosol]

96. GLYCt5
   Glycerol [cytosol] <-> Glycerol [extra Cellular]
   Genes: glpF

97. TARTRLt4
   Sodium [extra Cellular] + L tartarate [extra Cellular] -> Sodium [cytosol] + L tartarate [cytosol]

98. Kt2i
   H [extra Cellular] + K [extra Cellular] -> H [cytosol] + K [cytosol]
   Genes: kup or (trkA and trkH)

99. LLXt2
   H [extra Cellular] + L Lyxose [extra Cellular] -> H [cytosol] + L Lyxose [cytosol]
   Genes: rhaT

100. PEPt_6
   Phosphoenolpyruvate [extra Cellular] + Phosphate [cytosol] -> Phosphate [extra Cellular] + Phosphoenolpyruvate [cytosol]
   Genes: pgtP

101. Chitobiose transport via PTS (CHITOBpts)
   Chitobiose [extra Cellular] + Phosphoenolpyruvate [cytosol] -> chitobiose 6 phosphate [cytosol] + Pyruvate [cytosol]
   Genes: celA and celB and celC and ptsH and ptsI

102. N-Acetyl-D-glucosamine transport via PEP:Pyr PTS (ACGApts)
   Phosphoenolpyruvate [cytosol] + N Acetyl D glucosamine [extra Cellular] -> N Acetyl D glucosamine 6 phosphate [cytosol] + Pyruvate [cytosol]
   Genes: (nagE and ptsH and ptsI) or (ptsG and ptsH and ptsI and crr)

103. Galactitol transport via PEP:Pyr PTS (GALTpts)
   Phosphoenolpyruvate [cytosol] + Galactitol [extra Cellular] -> Galactitol 1 phosphate [cytosol] + Pyruvate [cytosol]
   Genes: ptsH and ptsI and STM3258 and STM3259 and STM3260

104. D-mannose transport via PEP:Pyr PTS (MANpts)
   D Mannose [extra Cellular] + Phosphoenolpyruvate [cytosol] -> Pyruvate [cytosol] + D Mannose 6 phosphate [cytosol]
   Genes: (manX and manY and manZ and ptsH and ptsI) or (STM0574 and STM0575 and STM0576 and STM0577 and ptsH and ptsI) or (ptsH and ptsI and STM4535 and STM4536 and STM4537 and STM4538)

105. Mannitol transport via PEP:Pyr PTS (MNLpts)
   D Mannitol [extra Cellular] + Phosphoenolpyruvate [cytosol] -> Pyruvate [cytosol] + D Mannitol 1 phosphate [cytosol]
   Genes: ptsH and ptsI and mtlA

106. L-ascorbate transport via PEP:Pyr PTS (ASCBpts)
   L Ascorbate [extra Cellular] + Phosphoenolpyruvate [cytosol] -> Pyruvate [cytosol] + L ascorbate 6 phosphate [cytosol]
   Genes: ptsH and ptsI and sgaT and sgaB and ptxA

107. D-fructose transport via PEP:Pyr PTS (FRUpts)
   D Fructose [extra Cellular] + Phosphoenolpyruvate [cytosol] -> Pyruvate [cytosol] + D Fructose 1 phosphate [cytosol]
   Genes: (fruA and fruF and ptsH and ptsI) or (fruF and ptsH and ptsI and STM3858)

108. D-glucosamine transport via PEP:Pyr PTS (GAMpts)
   D Glucosamine [extra Cellular] + Phosphoenolpyruvate [cytosol] -> Pyruvate [cytosol] + D Glucosamine 6 phosphate [cytosol]
   Genes: manX and manY and manZ and ptsH and ptsI

109. D-glucose transport via PEP:Pyr PTS (GLCpts)
   D Glucose [extra Cellular] + Phosphoenolpyruvate [cytosol] -> D Glucose 6 phosphate [cytosol] + Pyruvate [cytosol]
   Genes: (ptsG and ptsH and ptsI and crr) or (manX and manY and manZ and ptsH and ptsI)

110. SERt2
   H [extra Cellular] + L Serine [extra Cellular] -> L Serine [cytosol] + H [cytosol]
   Genes: sdaC or tdcC

111. GLCRt6
   D Glucarate [extra Cellular] + H [extra Cellular] <-> H [cytosol] + D Glucarate [cytosol]
   Genes: gudT

112. ASNt2
   L Asparagine [extra Cellular] + H [extra Cellular] -> L Asparagine [cytosol] + H [cytosol]
   Genes: ansP

113. 2PGt6ii
   Phosphate [cytosol] + D Glycerate 2 phosphate [extra Cellular] -> Phosphate [extra Cellular] + D Glycerate 2 phosphate [cytosol]
   Genes: pgtP

114. Glycine betaine transport via ABC system (GLYBabc)
   ATP [cytosol] + H2O [cytosol] + Glycine betaine [extra Cellular] -> H [cytosol] + Phosphate [cytosol] + Glycine betaine [cytosol] + ADP [cytosol]
   Genes: proV and proW and proX

115. Clt3
   H [cytosol] + 2 Chloride [extra Cellular] -> 2 Chloride [cytosol] + H [extra Cellular]
   Genes: yadQ or STM1490

116. L-glutamine transport via ABC system (GLNabc), EC 3.6.3.21
   L Glutamine [extra Cellular] + ATP [cytosol] + H2O [cytosol] -> H [cytosol] + L Glutamine [cytosol] + Phosphate [cytosol] + ADP [cytosol]
   Genes: glnQ and glnP and glnH

117. Potassium ABC transporter (Kabc), EC 3.6.3.10, 3.6.3.12
   K [extra Cellular] + ATP [cytosol] + H2O [cytosol] -> H [cytosol] + K [cytosol] + Phosphate [cytosol] + ADP [cytosol]
   Genes: kdpC and kdpB and kdpA

118. Maltotriose transport via ABC system (MALTTRabc), EC 3.6.3
   ATP [cytosol] + H2O [cytosol] + Maltotriose [extra Cellular] -> H [cytosol] + Phosphate [cytosol] + ADP [cytosol] + Maltotriose [cytosol]
   Genes: malG and malF and malE and malK

119. TRPt2
   H [extra Cellular] + L Tryptophan [extra Cellular] -> H [cytosol] + L Tryptophan [cytosol]
   Genes: aroP or mtr

120. ARBt2
   H [extra Cellular] + L Arabinose [extra Cellular] <-> H [cytosol] + L Arabinose [cytosol]
   Genes: araE

121. D galactose transport in via proton symport (GALt2)
   D Galactose [extra Cellular] + H [extra Cellular] -> D Galactose [cytosol] + H [cytosol]
   Genes: galP

122. GLUt4i
   Sodium [extra Cellular] + L Glutamate [extra Cellular] -> L Glutamate [cytosol] + Sodium [cytosol]
   Genes: gltS

123. L methionine S oxide transport via ABC system (METSabc)
   L Methionine S oxide [extra Cellular] + ATP [cytosol] + H2O [cytosol] -> H [cytosol] + Phosphate [cytosol] + L Methionine S oxide [cytosol] + ADP [cytosol]

124. Cytosine transport in via proton symport (CSNt2)
   H [extra Cellular] + Cytosine [extra Cellular] -> H [cytosol] + Cytosine [cytosol]
   Genes: STM3333

125. AEPPNabc
   ATP [cytosol] + H2O [cytosol] + 2 Aminoethyl phosphonate [extra Cellular] -> H [cytosol] + 2 Aminoethyl phosphonate [cytosol] + Phosphate [cytosol] + ADP [cytosol]
   Genes: phnV and phnU and phnT and phnS

126. INDOLEt2
   H [extra Cellular] + Indole [extra Cellular] <-> H [cytosol] + Indole [cytosol]
   Genes: mtr

127. Phosphate transport via ABC system (PIabc), EC 3.6.3.27
   Phosphate [extra Cellular] + ATP [cytosol] + H2O [cytosol] -> H [cytosol] + 2 Phosphate [cytosol] + ADP [cytosol]
   Genes: pstB and pstA and pstC and pstS

128. Spermidine transport via ABC system (SPMDabc), EC 3.6.3.31
   ATP [cytosol] + H2O [cytosol] + Spermidine [extra Cellular] -> H [cytosol] + Phosphate [cytosol] + ADP [cytosol] + Spermidine [cytosol]
   Genes: potD and potC and potB and potA

129. Dipeptide transport via ABC system  cgly (DIPEPabc15)
   Cys Gly [extra Cellular] + ATP [cytosol] + H2O [cytosol] -> H [cytosol] + Phosphate [cytosol] + ADP [cytosol] + Cys Gly [cytosol]
   Genes: oppD

130. Dipeptide transport via ABC system  gly pro L (DIPEPabc14)
   ATP [cytosol] + H2O [cytosol] + gly pro L [extra Cellular] -> H [cytosol] + gly pro L [cytosol] + Phosphate [cytosol] + ADP [cytosol]
   Genes: oppD

131. Dipeptide transport via ABC system  gly asp (DIPEPabc13)
   ATP [cytosol] + H2O [cytosol] + gly asp L [extra Cellular] -> H [cytosol] + Phosphate [cytosol] + ADP [cytosol] + gly asp L [cytosol]
   Genes: oppD

132. Dipeptide transport via ABC system  met ala (DIPEPabc12)
   ATP [cytosol] + H2O [cytosol] + met L ala L [extra Cellular] -> H [cytosol] + met L ala L [cytosol] + Phosphate [cytosol] + ADP [cytosol]
   Genes: oppD

133. Dipeptide transport via ABC system  gly met (DIPEPabc11)
   ATP [cytosol] + H2O [cytosol] + Gly Met [extra Cellular] -> H [cytosol] + Phosphate [cytosol] + Gly Met [cytosol] + ADP [cytosol]
   Genes: oppD

134. Dipeptide transport via ABC system  gly glu (DIPEPabc10)
   gly glu L [extra Cellular] + ATP [cytosol] + H2O [cytosol] -> H [cytosol] + gly glu L [cytosol] + Phosphate [cytosol] + ADP [cytosol]
   Genes: oppD

135. Adenosine transport in via proton symport (ADNt2)
   H [extra Cellular] + Adenosine [extra Cellular] -> H [cytosol] + Adenosine [cytosol]
   Genes: nupC or xapB or nupG

136. Nitrate transport in via nitrite antiport (NO3t7)
   Nitrate [extra Cellular] + Nitrite [cytosol] -> Nitrite [extra Cellular] + Nitrate [cytosol]
   Genes: narU or narK

137. 4HPACt2r
   4 Hydroxyphenylacetate [extra Cellular] + H [extra Cellular] <-> H [cytosol] + 4 Hydroxyphenylacetate [cytosol]
   Genes: hpaX

138. L-histidine transport via ABC system (HISabc), EC 3.6.3.21
   ATP [cytosol] + L Histidine [extra Cellular] + H2O [cytosol] -> H [cytosol] + L Histidine [cytosol] + Phosphate [cytosol] + ADP [cytosol]
   Genes: hisP and hisM and hisQ and hisJ

139. Octadecanoate transport via proton symport (OCDCAt2)
   H [extra Cellular] + octadecanoate n C180 [extra Cellular] -> H [cytosol] + octadecanoate n C180 [cytosol]
   Genes: fadL

140. GLU_Dt2na
   Sodium [extra Cellular] + D Glutamate [extra Cellular] -> Sodium [cytosol] + D Glutamate [cytosol]
   Genes: gltS

141. FDH2e
   Ubiquinone 8 [cytosol] + Formate [extra Cellular] + 2 H [cytosol] -> Ubiquinol 8 [cytosol] + H [extra Cellular] + CO2 [extra Cellular]
   Genes: (fdnI and fdnH and fdnG) or (fdoI and fdoH and fdoG)

142. Tetradecanoate transport via proton symport (TTDCAt2)
   H [extra Cellular] + tetradecanoate C140 [extra Cellular] -> H [cytosol] + tetradecanoate C140 [cytosol]
   Genes: fadL

143. TARTRDt4
   Sodium [extra Cellular] + D Tartrate [extra Cellular] -> D Tartrate [cytosol] + Sodium [cytosol]

144. NOtd
   Nitric oxide [extra Cellular] <-> Nitric oxide [cytosol]

145. Thiamine transport via ABC system (THMabc)
   Thiamin [extra Cellular] + ATP [cytosol] + H2O [cytosol] -> H [cytosol] + Thiamin [cytosol] + Phosphate [cytosol] + ADP [cytosol]
   Genes: yabJ and yabK and tbpA

146. Inositol transport in via proton symport (INSTt2)
   H [extra Cellular] + myo Inositol [extra Cellular] -> H [cytosol] + myo Inositol [cytosol]

147. Maltose transport via ABC system (MALTabc), EC 3.6.3.19
   Maltose [extra Cellular] + ATP [cytosol] + H2O [cytosol] -> H [cytosol] + Maltose [cytosol] + Phosphate [cytosol] + ADP [cytosol]
   Genes: malG and malF and malE and malK

148. GABAt2
   4 Aminobutanoate [extra Cellular] + H [extra Cellular] -> H [cytosol] + 4 Aminobutanoate [cytosol]
   Genes: gabP

149. Copper export via ATPase (Cut1), EC 3.6.3, 3.6.3.4
   ATP [cytosol] + Cu2 [cytosol] + H2O [cytosol] -> Cu2 [extra Cellular] + H [cytosol] + Phosphate [cytosol] + ADP [cytosol]
   Genes: STM0353

150. L-methionine transport via ABC system (METabc)
   ATP [cytosol] + H2O [cytosol] + L Methionine [extra Cellular] -> H [cytosol] + Phosphate [cytosol] + ADP [cytosol] + L Methionine [cytosol]
   Genes: yaeC and yaeE and abc

151. RNAMt
   N Ribosylnicotinamide [extra Cellular] -> N Ribosylnicotinamide [cytosol]
   Genes: pnuC

152. GUAti
   Guanine [extra Cellular] -> Guanine [cytosol]

153. L methionine R oxide transport via ABC system (METSRabc)
   L methionine R oxide [extra Cellular] + ATP [cytosol] + H2O [cytosol] -> L methionine R oxide [cytosol] + H [cytosol] + Phosphate [cytosol] + ADP [cytosol]

154. Cobalt (Co+2) transport via diffusion (extracellular to cytoplasm) (COBALTt5)
   Co2 [cytosol] <-> Co2 [extra Cellular]
   Genes: corA

155. TCBt2
   H [extra Cellular] + tricarballylate [extra Cellular] -> H [cytosol] + tricarballylate [cytosol]
   Genes: citA

156. PIt6i
   H [extra Cellular] + Phosphate [extra Cellular] -> H [cytosol] + Phosphate [cytosol]
   Genes: pitA

157. SER_Dt6i
   D Serine [extra Cellular] + H [extra Cellular] -> H [cytosol] + D Serine [cytosol]
   Genes: cycA

158. GLCNt2
   H [extra Cellular] + D Gluconate [extra Cellular] <-> H [cytosol] + D Gluconate [cytosol]
   Genes: gntT or gntU or idnT

159. Sulfate transport in via proton symport (SO4t2)
   H [extra Cellular] + Sulfate [extra Cellular] -> H [cytosol] + Sulfate [cytosol]
   Genes: ychM

160. LPST
   lipopolysaccharide core in salmonella [cytosol] -> lipopolysaccharide core in salmonella [extra Cellular]

161. NO3R1e
   Ubiquinol 8 [cytosol] + Nitrate [extra Cellular] -> Ubiquinone 8 [cytosol] + H2O [extra Cellular] + Nitrite [extra Cellular]
   Genes: napC and napB and napH and napG and napA and napD

162. Nickel transport in/out via permease(noH+) (NIt5)
   Ni2 [cytosol] <-> Ni2 [extra Cellular]
   Genes: corA

163. Nickel transport via ABC system (NIabc), EC 3.6.3.24
   Ni2 [extra Cellular] + ATP [cytosol] + H2O [cytosol] -> H [cytosol] + Ni2 [cytosol] + Phosphate [cytosol] + ADP [cytosol]
   Genes: STM1255 and STM1256 and STM1257 and STM1258 and STM1259

164. URAt7b
   Uracil [cytosol] -> Uracil [extra Cellular]

165. Uracil transport in via proton symport (URAt2)
   H [extra Cellular] + Uracil [extra Cellular] -> H [cytosol] + Uracil [cytosol]
   Genes: uraA

166. CPFXNt
   ciprofloxacin [cytosol] + H [extra Cellular] -> ciprofloxacin [extra Cellular] + H [cytosol]
   Genes: acrB and acrA and tolC

167. CPFXNt2
   ciprofloxacin [extra Cellular] -> ciprofloxacin [cytosol]

168. ARGt3
   L Arginine [cytosol] + H [extra Cellular] -> H [cytosol] + L Arginine [extra Cellular]
   Genes: yggA

169. Arginineornithine antiporter (ARGORNt3)
   L Ornithine [cytosol] + L Arginine [extra Cellular] <-> L Arginine [cytosol] + L Ornithine [extra Cellular]
   Genes: ydgI

170. L-cysteine transport via ABC system (CYSabc), EC 3.6.3.21
   ATP [cytosol] + L Cysteine [extra Cellular] + H2O [cytosol] -> H [cytosol] + L Cysteine [cytosol] + Phosphate [cytosol] + ADP [cytosol]

171. CYSabc2
   L Cysteine [cytosol] + ATP [cytosol] + H2O [cytosol] -> H [cytosol] + L Cysteine [extra Cellular] + Phosphate [cytosol] + ADP [cytosol]
   Genes: cydC and cydD

172. FLQNt2
   fluoroquinolone deriv [extra Cellular] -> fluoroquinolone deriv [cytosol]

173. FLQNt
   H [extra Cellular] + fluoroquinolone deriv [cytosol] -> H [cytosol] + fluoroquinolone deriv [extra Cellular]
   Genes: acrB and acrA and tolC

174. Magnesium transport in/out via permease (no H+) (MGt5)
   Mg [cytosol] <-> Mg [extra Cellular]
   Genes: corA

175. Mg2abc
   ATP [cytosol] + Mg [extra Cellular] + H2O [cytosol] -> Mg [cytosol] + H [cytosol] + Phosphate [cytosol] + ADP [cytosol]
   Genes: mgtB or mgtA

176. CAMt
   H [extra Cellular] + chloramphenicol [cytosol] -> H [cytosol] + chloramphenicol [extra Cellular]
   Genes: acrB and acrA and tolC

177. CAMt2
   chloramphenicol [extra Cellular] -> chloramphenicol [cytosol]